Purine metabolism in Vibrio harveyi (strain ATCC BAA-1116 / BB120)
Subsystem of Path2Models BMID000000141415, a genome-scale metabolic model of Vibrio harveyi (strain ATCC BAA-1116 / BB120). It holds 97 reactions and 143 genes.
The model assigns no subsystems; reactions are grouped by the KEGG pathway of their KEGG reaction, so a group may be only a fragment of its pathway. Arrows are two-way because the pipeline did not curate directions.

1. ATP:pyruvate 2-O-phosphotransferase, EC 2.7.1.40
   pyruvate + ATP <=> H(+) + ADP + phosphoenolpyruvate  (intracellular)
   Genes: VIBHAR_00829 or VIBHAR_02874 or VIBHAR_01064 or VIBHAR_06517 or MetaCyc_GJCH_821_MONOMER or MetaCyc_GJCH_2864_MONOMER

2. GTP:pyruvate 2-O-phosphotransferase, EC 2.7.1.40
   H(+) + pyruvate + GTP <=> H(+) + GDP(2-) + phosphoenolpyruvate  (intracellular)
   Genes: VIBHAR_00829 or VIBHAR_02874 or VIBHAR_01064

3. 2'-Deoxyguanosine 5'-diphosphate:oxidized-thioredoxin 2'-oxidoreductase, EC 1.17.4.1
   thioredoxin + GDP(2-) <=> thioredoxin disulfide + H2O + dGDP  (intracellular)
   Genes: VIBHAR_02733 or VIBHAR_02734 or MetaCyc_GJCH_2723_MONOMER or MetaCyc_GJCH_2724_MONOMER

4. ATP:dGMP phosphotransferase, EC 2.7.4.12, 2.7.4.8
   dGDP + ADP <=> ATP + dGMP(2-)  (intracellular)
   Genes: VIBHAR_00630

5. 2'-Deoxyguanosine 5'-monophosphate phosphohydrolase, EC 3.1.3.2, 3.1.3.31, 3.1.3.5, 3.1.3.6, 3.6.1.11
   H2O + dGMP(2-) <=> 2'-deoxyguanosine + phosphate  (intracellular)
   Genes: VIBHAR_01256 or VIBHAR_01426 or VIBHAR_02665 or VIBHAR_03520 or VIBHAR_05914

6. Deoxyguanosine:orthophosphate ribosyltransferase, EC 2.4.2.1, 2.4.2.4
   guanine + 2-deoxy-alpha-D-ribose 1-phosphate(2-) <=> 2'-deoxyguanosine + phosphate  (intracellular)
   Genes: VIBHAR_03374 or VIBHAR_05118 or MetaCyc_GJCH_4104_MONOMER or MetaCyc_GJCH_3364_MONOMER

7. dGTP triphosphohydrolase, EC 3.1.5.1
   H2O + dGTP(3-) <=> H(+) + triphosphate(4-) + 2'-deoxyguanosine  (intracellular)
   Genes: VIBHAR_01425

8. ATP:deoxyguanosine 5'-phosphotransferase, EC 2.7.1.113, 2.7.1.74
   H(+) + dGMP(2-) + ADP <=> ATP + 2'-deoxyguanosine  (intracellular)
   Genes: VIBHAR_01256 or VIBHAR_01426 or VIBHAR_02665 or VIBHAR_03520 or VIBHAR_05914

9. 2'-Deoxyguanosine 5'-triphosphate diphosphohydrolase, EC 3.5.4.25, 3.6.1.-, 3.6.1.19, 3.6.1.23, 3.6.1.55, 3.6.1.56
   H2O + dGTP(3-) <=> H(+) + diphosphate(3-) + dGMP(2-)  (intracellular)
   Genes: VIBHAR_03583

10. 5-phosphoribosylamine:diphosphate phospho-alpha-D-ribosyltransferase (glutamate-amidating), EC 2.4.2.14
   H2O + L-glutamine zwitterion + 5-phosphoribosyl diphosphate <=> diphosphate(3-) + 5-phosphonato-D-ribosylaminium(1-) + L-glutamate  (intracellular)
   Genes: VIBHAR_03095 or MetaCyc_GJCH_606_MONOMER or MetaCyc_GJCH_3085_MONOMER

11. Xanthosine-5'-phosphate:L-glutamine amido-ligase (AMP-forming), EC 6.3.4.1, 6.3.5.2
   H2O + 5'-xanthylate(2-) + ATP + L-glutamine zwitterion <=> 2 H(+) + diphosphate(3-) + GMP(3-) + AMP + L-glutamate  (intracellular)
   Genes: VIBHAR_01077 or MetaCyc_GJCH_1068_MONOMER

12. 5'-Phosphoribosylformylglycinamide:L-glutamine amido-ligase (ADP-forming), EC 6.3.5.3
   H2O + ATP + L-glutamine zwitterion + N(2)-formyl-N(1)-(5-phospho-D-ribosyl)glycinamide(2-) <=> H(+) + 2-(Formamido)-N1-(5-prime-phosphoribosyl)acetamidine + ADP + L-glutamate + phosphate  (intracellular)
   Genes: VIBHAR_01150 or MetaCyc_GJCH_1141_MONOMER

13. 2-(Formamido)-N1-(5-phosphoribosyl)acetamidine cyclo-ligase (ADP-forming), EC 6.3.3.1
   H(+) + ATP + 2-(Formamido)-N1-(5-prime-phosphoribosyl)acetamidine <=> H(+) + 5-amino-1-(5-phosphonato-D-ribosyl)imidazol-3-ium + ADP + phosphate  (intracellular)
   Genes: VIBHAR_03200 or MetaCyc_GJCH_3190_MONOMER

14. 5-amino-1-(5-phospho-D-ribosyl)imidazole:carbon-dioxide ligase (ADP-forming), EC 6.3.4.18
   2 H(+) + 5-carboxylatoamino-1-(5-O-phosphonato-D-ribosyl)imidazole(3-) + ADP + phosphate <=> ATP + 5-amino-1-(5-phosphonato-D-ribosyl)imidazol-3-ium + bicarbonate  (intracellular)
   Genes: VIBHAR_00386 or MetaCyc_GJCH_379_MONOMER

15. 1-(5-phospho-D-ribosyl)-5-amino-4-imidazolecarboxylate carboxy-lyase, EC 4.1.1.21
   2 H(+) + 5-amino-1-(5-phosphonato-D-ribosyl)imidazole-4-carboxylate <=> CO(2) + 5-amino-1-(5-phosphonato-D-ribosyl)imidazol-3-ium  (intracellular)
   Genes: MetaCyc_GJCH_378_MONOMER or MetaCyc_GJCH_379_MONOMER

16. allantoate amidinohydrolase (decarboxylating), EC 3.5.3.9
   2 H(+) + H2O + allantoate <=> CO(2) + NH4(+) + (S)-2-ureidoglycine  (intracellular)
   Genes: VIBHAR_01759

17. ATP:carbamate phosphotransferase, EC 2.7.2.2
   2 H(+) + carbamoyl phosphate(2-) + ADP <=> CO(2) + NH4(+) + ATP  (intracellular)

18. Deoxyadenosine aminohydrolase, EC 3.5.4.17, 3.5.4.4
   H(+) + H2O + 2'-deoxyadenosine <=> NH4(+) + 2'-deoxyinosine  (intracellular)
   Genes: VIBHAR_00582 or VIBHAR_06421 or MetaCyc_GJCH_5406_MONOMER or MetaCyc_GJCH_573_MONOMER

19. Deoxyinosine:orthophosphate ribosyltransferase, EC 2.4.2.1, 2.4.2.4
   hypoxanthine + 2-deoxy-alpha-D-ribose 1-phosphate(2-) <=> phosphate + 2'-deoxyinosine  (intracellular)
   Genes: VIBHAR_03374 or VIBHAR_05118 or MetaCyc_GJCH_4104_MONOMER or MetaCyc_GJCH_3364_MONOMER

20. Adenosine aminohydrolase, EC 3.5.4.4
   H(+) + H2O + adenosine <=> NH4(+) + inosine  (intracellular)
   Genes: VIBHAR_00582 or VIBHAR_06421 or MetaCyc_GJCH_5406_MONOMER or MetaCyc_GJCH_573_MONOMER

21. ATP:inosine 5'-phosphotransferase, EC 2.7.1.73
   H(+) + IMP(2-) + ADP <=> ATP + inosine  (intracellular)
   Genes: VIBHAR_01826 or VIBHAR_05942 or MetaCyc_GJCH_4927_MONOMER or MetaCyc_GJCH_1816_MONOMER

22. Inosine 5'-monophosphate phosphohydrolase, EC 3.1.3.1, 3.1.3.31, 3.1.3.5
   inosine + phosphate <=> IMP(2-) + H2O  (intracellular)
   Genes: VIBHAR_01256 or VIBHAR_01426 or VIBHAR_02665 or VIBHAR_03520 or VIBHAR_05914 or MetaCyc_GJCH_4899_MONOMER or MetaCyc_GJCH_1246_MONOMER or MetaCyc_GJCH_2655_MONOMER

23. IMP:L-aspartate ligase (GDP-forming), EC 6.3.4.4
   H(+) + IMP(2-) + L-aspartate(1-) + GTP <=> 2 H(+) + GDP(2-) + N(6)-(1,2-dicarboxylatoethyl)-AMP(4-) + phosphate  (intracellular)
   Genes: VIBHAR_00089 or VIBHAR_06512 or MetaCyc_GJCH_5497_MONOMER or MetaCyc_GJCH_88_MONOMER

24. N6-(1,2-dicarboxyethyl)AMP AMP-lyase (fumarate-forming), EC 4.3.2.2
   AMP + fumarate(2-) <=> N(6)-(1,2-dicarboxylatoethyl)-AMP(4-)  (intracellular)
   Genes: VIBHAR_01822 or MetaCyc_GJCH_1812_MONOMER

25. ATP:GMP phosphotransferase, EC 2.7.4.8
   H(+) + GMP(3-) + ATP <=> GDP(2-) + ADP  (intracellular)
   Genes: VIBHAR_00630 or MetaCyc_GJCH_621_MONOMER

26. guanosine-3',5'-bis(diphosphate) 3'-diphosphohydrolase, EC 3.1.7.2
   H(+) + guanosine 3',5'-bis(diphosphate) + H2O <=> diphosphate(3-) + GDP(2-)  (intracellular)
   Genes: VIBHAR_00627 or MetaCyc_GJCH_618_MONOMER

27. polyribonucleotide:phosphate guanylyltransferase, EC 2.7.7.8
   A 3'-phosphopolynucleotide + phosphate <=> GDP(2-) + A 3'-phosphopolynucleotide  (intracellular)
   Genes: VIBHAR_03393

28. polyribonucleotide:phosphate adenylyltransferase, EC 2.7.7.8
   A 3'-phosphopolynucleotide + phosphate <=> A 3'-phosphopolynucleotide + ADP  (intracellular)
   Genes: VIBHAR_03393

29. ATP:polynucleotide adenylyltransferase, EC 2.7.7.19, 2.7.7.48, 2.7.7.6
   ATP + A 3'-phosphopolynucleotide <=> diphosphate(3-) + A 3'-phosphopolynucleotide  (intracellular)
   Genes: VIBHAR_00224 or VIBHAR_00225 or VIBHAR_00629 or VIBHAR_00754

30. GTP:RNA guanylyltransferase (DNA-directed), EC 2.7.7.48, 2.7.7.6
   A 3'-phosphopolynucleotide + GTP <=> diphosphate(3-) + A 3'-phosphopolynucleotide  (intracellular)
   Genes: VIBHAR_00224 or VIBHAR_00225 or VIBHAR_00629 or VIBHAR_00754

31. ATP diphosphate-lyase (cyclizing; 3',5'-cyclic-AMP-forming), EC 4.6.1.1
   ATP <=> diphosphate(3-) + 3',5'-cyclic AMP(1-)  (intracellular)
   Genes: VIBHAR_00313 or VIBHAR_02204 or MetaCyc_GJCH_308_MONOMER

32. adenosine 3',5'-phosphate 5'-nucleotidohydrolase, EC 3.1.4.17, 3.1.4.53
   H2O + 3',5'-cyclic AMP(1-) <=> H(+) + AMP  (intracellular)
   Genes: MetaCyc_GJCH_864_MONOMER

33. Deoxyadenosine 5'-triphosphate:DNA deoxynucleotidyltransferase (DNA-directed), EC 2.7.7.7
   diphosphate(3-) + DNA <=> dATP + DNA  (intracellular)
   Genes: VIBHAR_00168 or VIBHAR_00443 or VIBHAR_00572 or VIBHAR_01220 or VIBHAR_01887 or VIBHAR_02308 or VIBHAR_02456 or VIBHAR_02830 or VIBHAR_02902 or VIBHAR_03087 or VIBHAR_03210 or VIBHAR_03222 or VIBHAR_03383 or VIBHAR_03636

34. 2'-Deoxyadenosine 5'-triphosphate:oxydized-thioredoxin 2'-oxidoreductase, EC 1.17.4.2
   thioredoxin + ATP <=> thioredoxin disulfide + H2O + dATP  (intracellular)
   Genes: VIBHAR_05713

35. ATP:dADP phosphotransferase, EC 2.7.4.6
   ATP + dADP <=> dATP + ADP  (intracellular)
   Genes: VIBHAR_01064 or VIBHAR_00829 or VIBHAR_02874 or MetaCyc_GJCH_1055_MONOMER

36. dATP:pyruvate 2-O-phosphotransferase, EC 2.7.1.40
   pyruvate + dATP <=> H(+) + dADP + phosphoenolpyruvate  (intracellular)
   Genes: VIBHAR_00829 or VIBHAR_02874 or VIBHAR_01064

37. 2'-Deoxyadenosine 5'-diphosphate:oxidized-thioredoxin 2'-oxidoreductase, EC 1.17.4.1
   thioredoxin + ADP <=> thioredoxin disulfide + H2O + dADP  (intracellular)
   Genes: VIBHAR_02733 or VIBHAR_02734

38. ATP:dAMP phosphotransferase, EC 2.7.4.11, 2.7.4.3
   dADP + ADP <=> ATP + dAMP  (intracellular)
   Genes: VIBHAR_01328

39. 2'-Deoxyadenosine 5'-monophosphate phosphohydrolase, EC 3.1.3.5
   H2O + dAMP <=> 2'-deoxyadenosine + phosphate  (intracellular)
   Genes: VIBHAR_01256 or VIBHAR_01426 or VIBHAR_02665 or VIBHAR_03520 or VIBHAR_05914

40. Deoxyadenosine:orthophosphate ribosyltransferase, EC 2.4.2.1, 2.4.2.4
   adenine + 2-deoxy-alpha-D-ribose 1-phosphate(2-) <=> 2'-deoxyadenosine + phosphate  (intracellular)
   Genes: VIBHAR_03374 or VIBHAR_05118 or MetaCyc_GJCH_4104_MONOMER or MetaCyc_GJCH_3364_MONOMER

41. ATP:deoxyadenosine 5'-phosphotransferase, EC 2.7.1.74, 2.7.1.76
   H(+) + dAMP + ADP <=> ATP + 2'-deoxyadenosine  (intracellular)
   Genes: VIBHAR_01256 or VIBHAR_01426 or VIBHAR_02665 or VIBHAR_03520 or VIBHAR_05914

42. 2'-Deoxyguanosine 5'-triphosphate:oxydized-thioredoxin 2'-oxidoreductase, EC 1.17.4.2
   thioredoxin + GTP <=> thioredoxin disulfide + H2O + dGTP(3-)  (intracellular)
   Genes: VIBHAR_05713

43. ATP:dGDP phosphotransferase, EC 2.7.4.6
   H(+) + ATP + dGDP <=> dGTP(3-) + ADP  (intracellular)
   Genes: VIBHAR_01064 or VIBHAR_00829 or VIBHAR_02874 or MetaCyc_GJCH_1055_MONOMER

44. Deoxyguanosine 5'-triphosphate:DNA deoxynucleotidyltransferase (DNA-directed), EC 2.7.7.7
   diphosphate(3-) + DNA <=> dGTP(3-) + DNA  (intracellular)
   Genes: VIBHAR_00168 or VIBHAR_00443 or VIBHAR_00572 or VIBHAR_01220 or VIBHAR_01887 or VIBHAR_02308 or VIBHAR_02456 or VIBHAR_02830 or VIBHAR_02902 or VIBHAR_03087 or VIBHAR_03210 or VIBHAR_03222 or VIBHAR_03383 or VIBHAR_03636

45. dGTP:pyruvate 2-O-phosphotransferase, EC 2.7.1.40
   pyruvate + dGTP(3-) <=> H(+) + dGDP + phosphoenolpyruvate  (intracellular)
   Genes: VIBHAR_00829 or VIBHAR_02874 or VIBHAR_01064

46. AMP:diphosphate phospho-D-ribosyltransferase, EC 2.4.2.7, 2.4.2.8
   adenine + 5-phosphoribosyl diphosphate <=> diphosphate(3-) + AMP  (intracellular)
   Genes: VIBHAR_03088 or MetaCyc_GJCH_3078_MONOMER

47. Xanthosine-5'-phosphate:ammonia ligase (AMP-forming), EC 6.3.4.1, 6.3.5.2
   2 H(+) + diphosphate(3-) + GMP(3-) + AMP <=> NH4(+) + 5'-xanthylate(2-) + ATP  (intracellular)
   Genes: VIBHAR_01077 or MetaCyc_GJCH_1068_MONOMER

48. inosine-5'-phosphate:NADP+ oxidoreductase (aminating), EC 1.6.6.8, 1.7.1.7
   2 H(+) + GMP(3-) + NADPH <=> IMP(2-) + NH4(+) + NADP(+)  (intracellular)
   Genes: VIBHAR_06224 or MetaCyc_GJCH_5209_MONOMER

49. IMP:NAD+ oxidoreductase, EC 1.1.1.205
   H(+) + NADH(2-) + 5'-xanthylate(2-) <=> IMP(2-) + H2O + NAD(+)  (intracellular)
   Genes: VIBHAR_01076 or MetaCyc_GJCH_1067_MONOMER

50. IMP:diphosphate phospho-D-ribosyltransferase, EC 2.4.2.8
   hypoxanthine + 5-phosphoribosyl diphosphate <=> diphosphate(3-) + IMP(2-)  (intracellular)
   Genes: VIBHAR_03458 or MetaCyc_GJCH_5402_MONOMER or MetaCyc_GJCH_1150_MONOMER

51. Inosine 5'-triphosphate pyrophosphohydrolase, EC 3.6.1.-, 3.6.1.19, 3.6.1.8
   H2O + ITP(3-) <=> H(+) + diphosphate(3-) + IMP(2-)  (intracellular)
   Genes: VIBHAR_03527 or VIBHAR_03583

52. IMP 1,2-hydrolase (decyclizing), EC 2.1.2.3, 3.5.4.10
   IMP(2-) + H2O <=> 5-formamido-1-(5-phospho-D-ribosyl)imidazole-4-carboxamide(2-)  (intracellular)
   Genes: VIBHAR_00210 or MetaCyc_GJCH_207_MONOMER

53. 10-Formyltetrahydrofolate:5'-phosphoribosyl-5-amino-4-imidazolecarboxamide formyltransferase, EC 2.1.2.3
   10-formyltetrahydrofolate(2-) + 5-amino-1-(5-phospho-D-ribosyl)imidazole-4-carboxamide(2-) <=> 5-formamido-1-(5-phospho-D-ribosyl)imidazole-4-carboxamide(2-) + (6S)-5,6,7,8-tetrahydrofolate  (intracellular)
   Genes: VIBHAR_00210 or VIBHAR_02115 or VIBHAR_03201 or VIBHAR_05943 or MetaCyc_GJCH_207_MONOMER

54. 5-formaminoimidazole-4-carboxamide-1-beta-D-ribofuranosyl 5'-monophosphate synthetase, EC 6.3.4.-
   ATP + 5-amino-1-(5-phospho-D-ribosyl)imidazole-4-carboxamide(2-) + formate <=> 5-formamido-1-(5-phospho-D-ribosyl)imidazole-4-carboxamide(2-) + ADP + phosphate  (intracellular)
   Genes: VIBHAR_00210

55. 10-Formyltetrahydrofolate:5'-phosphoribosylglycinamide formyltransferase, EC 2.1.2.2
   H(+) + N(2)-formyl-N(1)-(5-phospho-D-ribosyl)glycinamide(2-) + (6S)-5,6,7,8-tetrahydrofolate <=> 10-formyltetrahydrofolate(2-) + N(1)-(5-phospho-D-ribosyl)glycinamide(1-)  (intracellular)
   Genes: VIBHAR_02115 or VIBHAR_03201 or VIBHAR_00210 or VIBHAR_05943 or MetaCyc_GJCH_3191_MONOMER

56. 5-Phospho-D-ribosylamine:glycine ligase (ADP-forming), EC 6.3.4.13
   H(+) + N(1)-(5-phospho-D-ribosyl)glycinamide(1-) + ADP + phosphate <=> glycine + ATP + 5-phosphonato-D-ribosylaminium(1-)  (intracellular)
   Genes: VIBHAR_00211 or MetaCyc_GJCH_208_MONOMER

57. 5'-Inosinate phosphoribohydrolase, EC 3.2.2.12
   hypoxanthine + D-ribose 5-phosphate <=> IMP(2-) + H2O  (intracellular)
   Genes: VIBHAR_03458

58. XMP:pyrophosphate phosphoribosyltransferase, EC 2.4.2.22, 2.4.2.8
   9H-xanthine + 5-phosphoribosyl diphosphate <=> diphosphate(3-) + 5'-xanthylate(2-)  (intracellular)
   Genes: VIBHAR_03458 or VIBHAR_01159 or MetaCyc_GJCH_1150_MONOMER

59. GMP:diphosphate 5-phospho-alpha-D-ribosyltransferase, EC 2.4.2.22, 2.4.2.7, 2.4.2.8
   guanine + 5-phosphoribosyl diphosphate <=> diphosphate(3-) + GMP(3-)  (intracellular)
   Genes: VIBHAR_03458 or VIBHAR_01159 or VIBHAR_03088 or MetaCyc_GJCH_5402_MONOMER or MetaCyc_GJCH_1150_MONOMER

60. Guanosine 5'-monophosphate phosphohydrolase, EC 3.1.3.1, 3.1.3.2, 3.1.3.25, 3.1.3.31, 3.1.3.5, 3.1.3.6, 3.6.1.11
   guanosine + phosphate <=> GMP(3-) + H2O  (intracellular)
   Genes: VIBHAR_01256 or VIBHAR_01426 or VIBHAR_02665 or VIBHAR_03520 or VIBHAR_05914 or MetaCyc_GJCH_4899_MONOMER or MetaCyc_GJCH_1246_MONOMER or MetaCyc_GJCH_2655_MONOMER

61. ATP:guanosine 5'-phosphotransferase, EC 2.7.1.73
   H(+) + GMP(3-) + ADP <=> ATP + guanosine  (intracellular)
   Genes: VIBHAR_01826 or VIBHAR_05942 or MetaCyc_GJCH_4927_MONOMER or MetaCyc_GJCH_1816_MONOMER

62. guanosine:phosphate alpha-D-ribosyltransferase, EC 2.4.2.1, 2.4.2.15
   guanine + alpha-D-ribose 1-phosphate(2-) <=> guanosine + phosphate  (intracellular)
   Genes: VIBHAR_03374 or VIBHAR_05118

63. GTP diphosphohydrolase (diphosphate-forming), EC 3.5.4.25, 3.6.1.19, 3.6.1.55, 3.6.1.8, 3.6.1.9
   H2O + GTP <=> H(+) + diphosphate(3-) + GMP(3-)  (intracellular)
   Genes: VIBHAR_03527 or VIBHAR_03583

64. ATP:sulfate adenylyltransferase, EC 2.7.7.4
   H(+) + ATP + sulfate <=> diphosphate(3-) + adenosine 5'-phosphosulfate  (intracellular)
   Genes: VIBHAR_00766 or VIBHAR_00767 or MetaCyc_GJCH_758_MONOMER or MetaCyc_GJCH_759_MONOMER

65. ATP:adenylylsulfate 3'-phosphotransferase, EC 2.7.1.25
   H(+) + 3'-phosphoadenosine-5'-phosphosulfate + ADP <=> adenosine 5'-phosphosulfate + ATP  (intracellular)
   Genes: VIBHAR_00769 or VIBHAR_00612 or MetaCyc_GJCH_761_MONOMER

66. XTP pyrophosphohydrolase, EC 3.6.1.-, 3.6.1.19
   H(+) + diphosphate(3-) + 5'-xanthylate(2-) <=> XTP(3-) + H2O  (intracellular)
   Genes: VIBHAR_03583

67. ATP diphosphohydrolase (diphosphate-forming), EC 3.6.1.8, 6.5.1.1, 6.5.1.3
   H2O + ATP <=> H(+) + diphosphate(3-) + AMP  (intracellular)
   Genes: VIBHAR_03527

68. 2'-Deoxyinosine-5'-triphosphate pyrophosphohydrolase, EC 3.6.1.-, 3.6.1.19
   dITP + H2O <=> H(+) + diphosphate(3-) + dIMP  (intracellular)
   Genes: VIBHAR_03583

69. GTP diphosphate-lyase (cyclizing; 3',5'-cyclic-GMP-forming), EC 4.6.1.1, 4.6.1.2
   diphosphate(3-) + 3',5'-cyclic GMP(1-) <=> GTP  (intracellular)
   Genes: VIBHAR_00313 or VIBHAR_02204 or MetaCyc_GJCH_4136_MONOMER

70. 1-(5'-Phosphoribosyl)-5-amino-4-imidazolecarboxamide:pyrophosphate phosphoribosyltransferase, EC 2.4.2.7
   5-phosphoribosyl diphosphate + 5-amino-4-imidazolecarboxyamide <=> diphosphate(3-) + 5-amino-1-(5-phospho-D-ribosyl)imidazole-4-carboxamide(2-)  (intracellular)
   Genes: VIBHAR_03088

71. 1-(5'-Phosphoribosyl)-5-amino-4-(N-succinocarboxamide)-imidazole AMP-lyase, EC 4.3.2.2
   (2S)-2-[5-amino-1-(5-O-phosphonato-beta-D-ribosyl)imidazole-4-carboxamido]succinate <=> 5-amino-1-(5-phospho-D-ribosyl)imidazole-4-carboxamide(2-) + fumarate(2-)  (intracellular)
   Genes: VIBHAR_01822 or MetaCyc_GJCH_1812_MONOMER

72. Xanthosine 5'-phosphate phosphohydrolase, EC 3.1.3.5
   H2O + 5'-xanthylate(2-) <=> xanthosine + phosphate  (intracellular)
   Genes: VIBHAR_01256 or VIBHAR_01426 or VIBHAR_02665 or VIBHAR_03520 or VIBHAR_05914 or MetaCyc_GJCH_4899_MONOMER or MetaCyc_GJCH_1246_MONOMER or MetaCyc_GJCH_2655_MONOMER

73. Xanthosine:orthophosphate ribosyltransferase, EC 2.4.2.-, 2.4.2.1
   9H-xanthine + alpha-D-ribose 1-phosphate(2-) <=> xanthosine + phosphate  (intracellular)
   Genes: VIBHAR_03374 or VIBHAR_05118 or MetaCyc_GJCH_4104_MONOMER or MetaCyc_GJCH_3364_MONOMER

74. hypoxanthine:NAD+ oxidoreductase, EC 1.1.1.204, 1.17.1.4
   H2O + hypoxanthine + NAD(+) <=> H(+) + NADH(2-) + 9H-xanthine  (intracellular)

75. Guanine aminohydrolase, EC 3.5.4.3
   H(+) + H2O + guanine <=> NH4(+) + 9H-xanthine  (intracellular)
   Genes: VIBHAR_01787

76. ATP:GDP phosphotransferase, EC 2.7.4.6, 2.7.4.8
   H(+) + GTP + ADP <=> ATP + GDP(2-)  (intracellular)
   Genes: VIBHAR_01064 or VIBHAR_00829 or VIBHAR_02874 or MetaCyc_GJCH_1055_MONOMER

77. GTP phosphohydrolase, EC 3.6.1.15, 3.6.1.3, 3.6.1.5, 3.6.5.-, 3.6.5.1, 3.6.5.2, 3.6.5.3, 3.6.5.4, 3.6.5.5, 3.6.5.6, 3.6.5.n1
   H(+) + H2O + GTP <=> H(+) + GDP(2-) + phosphate  (intracellular)
   Genes: MetaCyc_GJCH_490_MONOMER or MetaCyc_GJCH_4426_MONOMER or MetaCyc_GJCH_92_MONOMER or MetaCyc_GJCH_581_MONOMER or MetaCyc_GJCH_794_MONOMER or MetaCyc_GJCH_275_MONOMER

78. inosine:phosphate alpha-D-ribosyltransferase, EC 2.4.2.1, 2.4.2.15, 2.4.2.44
   hypoxanthine + alpha-D-ribose 1-phosphate(2-) <=> inosine + phosphate  (intracellular)
   Genes: VIBHAR_03374 or VIBHAR_05118 or MetaCyc_GJCH_4104_MONOMER or MetaCyc_GJCH_3364_MONOMER

79. ATP:D-ribose-5-phosphate diphosphotransferase, EC 2.7.6.1
   H(+) + AMP + 5-phosphoribosyl diphosphate <=> ATP + D-ribose 5-phosphate  (intracellular)
   Genes: VIBHAR_01246 or MetaCyc_GJCH_1236_MONOMER

80. D-Ribose 1,5-phosphomutase, EC 5.4.2.2, 5.4.2.7
   alpha-D-ribose 1-phosphate(2-) <=> D-ribose 5-phosphate  (intracellular)
   Genes: VIBHAR_03375 or VIBHAR_01345 or MetaCyc_GJCH_3365_MONOMER

81. ADP-ribose ribophosphohydrolase, EC 3.6.1.-, 3.6.1.13, 3.6.1.21, 3.6.1.53
   H2O + ADP-D-ribose <=> 2 H(+) + AMP + D-ribose 5-phosphate  (intracellular)
   Genes: VIBHAR_00870 or VIBHAR_05669 or VIBHAR_00613 or MetaCyc_GJCH_4655_MONOMER or MetaCyc_GJCH_5014_MONOMER or MetaCyc_GJCH_604_MONOMER

82. 1-(5-Phosphoribosyl)-5-amino-4-carboxyimidazole:L-aspartate ligase (ADP-forming), EC 6.3.2.6
   H(+) + (2S)-2-[5-amino-1-(5-O-phosphonato-beta-D-ribosyl)imidazole-4-carboxamido]succinate + ADP + phosphate <=> ATP + L-aspartate(1-) + 5-amino-1-(5-phosphonato-D-ribosyl)imidazole-4-carboxylate  (intracellular)
   Genes: VIBHAR_02039 or MetaCyc_GJCH_2029_MONOMER

83. 5-carboxyamino-1-(5-phospho-D-ribosyl)imidazole carboxymutase, EC 5.4.99.18
   5-amino-1-(5-phosphonato-D-ribosyl)imidazole-4-carboxylate <=> 5-carboxylatoamino-1-(5-O-phosphonato-D-ribosyl)imidazole(3-)  (intracellular)
   Genes: VIBHAR_00385 or MetaCyc_GJCH_378_MONOMER

84. ATP:ADP phosphatransferase, EC 2.4.2.12, 2.7.4.6, 3.6.4.10
   ATP + ADP <=> ATP + ADP  (intracellular)
   Genes: VIBHAR_01064 or VIBHAR_00829 or VIBHAR_02874

85. ATP:AMP phosphotransferase, EC 2.7.4.3
   AMP + ATP <=> 2 ADP  (intracellular)
   Genes: VIBHAR_01328 or MetaCyc_GJCH_1318_MONOMER

86. ATP:IDP phosphotransferase, EC 2.7.4.6
   H(+) + ATP + IDP <=> ITP(3-) + ADP  (intracellular)
   Genes: VIBHAR_01064

87. guanosine 3'-diphosphate 5'-triphosphate 5'-phosphohydrolase, EC 3.6.1.11, 3.6.1.40
   2 H(+) + guanosine 3',5'-bis(diphosphate) + phosphate <=> H(+) + guanosine 3'-diphosphate 5'-triphosphate + H2O  (intracellular)
   Genes: VIBHAR_00339 or VIBHAR_01029 or MetaCyc_GJCH_332_MONOMER

88. ATP:GTP 3'-diphosphotransferase, EC 2.7.6.5
   H(+) + AMP + guanosine 3'-diphosphate 5'-triphosphate <=> ATP + GTP  (intracellular)
   Genes: VIBHAR_03528 or MetaCyc_GJCH_618_MONOMER or MetaCyc_GJCH_3518_MONOMER

89. P1,P4-bis(5'-adenosyl)-tetraphosphate nucleotidebisphosphohydrolase, EC 3.6.1.41
   2 H(+) + 2 ADP <=> P(1),P(4)-bis(5'-adenosyl) tetraphosphate(4-) + H2O  (intracellular)
   Genes: VIBHAR_00806 or MetaCyc_GJCH_798_MONOMER

90. 2',3'-Cyclic GMP 3'-nucleotidohydrolase, EC 3.1.4.16
   H2O + 2',3'-cyclic GMP <=> H(+) + 3'-GMP  (intracellular)
   Genes: VIBHAR_00764

91. 2',3'-Cyclic AMP 3'-nucleotidohydrolase, EC 3.1.4.16
   H2O + 2',3'-cyclic AMP <=> H(+) + 3'-AMP  (intracellular)
   Genes: VIBHAR_00764

92. ATP phosphohydrolase, EC 3.6.3.6
   H2O + ATP <=> H(+) + ADP + phosphate  (intracellular)
   Genes: VIBHAR_03527 or MetaCyc_GJCH_5107_MONOMER or MetaCyc_GJCH_252_MONOMER or MetaCyc_GJCH_254_MONOMER or MetaCyc_GJCH_402_MONOMER or MetaCyc_GJCH_582_MONOMER

93. ATP:dIDP phosphotransferase, EC 2.7.4.6
   dIDP + ATP <=> dITP + ADP  (intracellular)
   Genes: VIBHAR_01064

94. ATP:adenosine 5'-phosphotransferase, EC 2.7.1.20, 2.7.1.74
   H(+) + AMP + ADP <=> adenosine + ATP  (intracellular)
   Genes: VIBHAR_01256 or VIBHAR_01426 or VIBHAR_02665 or VIBHAR_03520 or VIBHAR_05914

95. Adenosine 5'-monophosphate phosphohydrolase, EC 3.1.3.1, 3.1.3.2, 3.1.3.31, 3.1.3.5, 3.1.3.6, 3.6.1.11, 3.6.1.5, 3.6.1.9
   adenosine + phosphate <=> AMP + H2O  (intracellular)
   Genes: VIBHAR_01256 or VIBHAR_01426 or VIBHAR_02665 or VIBHAR_03520 or VIBHAR_05914 or MetaCyc_GJCH_4899_MONOMER or MetaCyc_GJCH_1246_MONOMER or MetaCyc_GJCH_2655_MONOMER

96. Adenosine:phosphate alpha-D-ribosyltransferase, EC 2.4.2.1, 2.4.2.28
   adenosine + phosphate <=> adenine + alpha-D-ribose 1-phosphate(2-)  (intracellular)
   Genes: VIBHAR_03374 or VIBHAR_05118 or MetaCyc_GJCH_4104_MONOMER or MetaCyc_GJCH_3364_MONOMER

97. Adenosine ribohydrolase, EC 3.2.2.1, 3.2.2.7, 3.2.2.8
   H2O + adenosine <=> adenine + beta-D-ribose  (intracellular)
   Genes: VIBHAR_03374 or VIBHAR_05118

Genes: VIBHAR_00829, VIBHAR_02874, VIBHAR_01064, VIBHAR_06517, MetaCyc_GJCH_821_MONOMER, MetaCyc_GJCH_2864_MONOMER, VIBHAR_01246, MetaCyc_GJCH_1236_MONOMER, VIBHAR_03375, VIBHAR_01345, MetaCyc_GJCH_3365_MONOMER, VIBHAR_02733, VIBHAR_02734, MetaCyc_GJCH_2723_MONOMER, MetaCyc_GJCH_2724_MONOMER, VIBHAR_01759, VIBHAR_03095, MetaCyc_GJCH_606_MONOMER, MetaCyc_GJCH_3085_MONOMER, VIBHAR_00211, MetaCyc_GJCH_208_MONOMER, VIBHAR_02115, VIBHAR_03201, VIBHAR_00210, VIBHAR_05943, MetaCyc_GJCH_3191_MONOMER, VIBHAR_03200, MetaCyc_GJCH_3190_MONOMER, MetaCyc_GJCH_207_MONOMER, VIBHAR_01822, MetaCyc_GJCH_1812_MONOMER, VIBHAR_02039, MetaCyc_GJCH_2029_MONOMER, VIBHAR_03393, VIBHAR_00313, VIBHAR_02204, MetaCyc_GJCH_308_MONOMER, VIBHAR_00224, VIBHAR_00225, VIBHAR_00629, VIBHAR_00754, VIBHAR_05713, VIBHAR_00168, VIBHAR_00443, VIBHAR_00572, VIBHAR_01220, VIBHAR_01887, VIBHAR_02308, VIBHAR_02456, VIBHAR_02830, VIBHAR_02902, VIBHAR_03087, VIBHAR_03210, VIBHAR_03222, VIBHAR_03383, VIBHAR_03636, MetaCyc_GJCH_1055_MONOMER, VIBHAR_01328, MetaCyc_GJCH_1318_MONOMER, VIBHAR_00089, VIBHAR_06512, MetaCyc_GJCH_5497_MONOMER, MetaCyc_GJCH_88_MONOMER, VIBHAR_01256, VIBHAR_01426, VIBHAR_02665, VIBHAR_03520, VIBHAR_05914, MetaCyc_GJCH_4899_MONOMER, MetaCyc_GJCH_1246_MONOMER, MetaCyc_GJCH_2655_MONOMER, VIBHAR_03088, MetaCyc_GJCH_3078_MONOMER, VIBHAR_00582, VIBHAR_06421, MetaCyc_GJCH_5406_MONOMER, MetaCyc_GJCH_573_MONOMER, VIBHAR_03374, VIBHAR_05118, MetaCyc_GJCH_4104_MONOMER, MetaCyc_GJCH_3364_MONOMER, VIBHAR_01826, VIBHAR_05942, MetaCyc_GJCH_4927_MONOMER, MetaCyc_GJCH_1816_MONOMER, VIBHAR_06224, MetaCyc_GJCH_5209_MONOMER, VIBHAR_01076, MetaCyc_GJCH_1067_MONOMER, VIBHAR_01077, MetaCyc_GJCH_1068_MONOMER, VIBHAR_03458, MetaCyc_GJCH_5402_MONOMER, MetaCyc_GJCH_1150_MONOMER, VIBHAR_01159, VIBHAR_00630, MetaCyc_GJCH_621_MONOMER, VIBHAR_01787, VIBHAR_00627, MetaCyc_GJCH_618_MONOMER, VIBHAR_00339, VIBHAR_01029, MetaCyc_GJCH_332_MONOMER, VIBHAR_03528, MetaCyc_GJCH_3518_MONOMER, VIBHAR_00806, MetaCyc_GJCH_798_MONOMER, VIBHAR_00766, VIBHAR_00767, MetaCyc_GJCH_758_MONOMER, MetaCyc_GJCH_759_MONOMER, VIBHAR_00769, VIBHAR_00612, MetaCyc_GJCH_761_MONOMER, VIBHAR_01150, MetaCyc_GJCH_1141_MONOMER, VIBHAR_03527, VIBHAR_03583, VIBHAR_00764, VIBHAR_01425, MetaCyc_GJCH_5107_MONOMER, MetaCyc_GJCH_252_MONOMER, MetaCyc_GJCH_254_MONOMER, MetaCyc_GJCH_402_MONOMER, MetaCyc_GJCH_582_MONOMER, VIBHAR_00870, VIBHAR_05669, VIBHAR_00613, MetaCyc_GJCH_4655_MONOMER, MetaCyc_GJCH_5014_MONOMER, MetaCyc_GJCH_604_MONOMER, MetaCyc_GJCH_4136_MONOMER, VIBHAR_00386, MetaCyc_GJCH_379_MONOMER, VIBHAR_00385, MetaCyc_GJCH_378_MONOMER, MetaCyc_GJCH_490_MONOMER, MetaCyc_GJCH_4426_MONOMER, MetaCyc_GJCH_92_MONOMER, MetaCyc_GJCH_581_MONOMER, MetaCyc_GJCH_794_MONOMER, MetaCyc_GJCH_275_MONOMER, MetaCyc_GJCH_864_MONOMER